Glycolysis / Gluconeogenesis in Bradyrhizobium sp. (strain ORS278)
Subsystem of Path2Models BMID000000141007, a genome-scale metabolic model of Bradyrhizobium sp. (strain ORS278). It holds 40 reactions and 58 genes.
The model assigns no subsystems; reactions are grouped by the KEGG pathway of their KEGG reaction, so a group may be only a fragment of its pathway. Arrows are two-way because the pipeline did not curate directions.

1. D-fructose-1,6-bisphosphate D-glyceraldehyde-3-phosphate-lyase (glycerone-phosphate-forming) (MNXR2184_i), EC 4.1.2.13
   D-fructofuranose 1,6-bisphosphate(4-) <-> D-glyceraldehyde 3-phosphate + glycerone phosphate  (intracellular)
   Genes: BRADO1120 or BRADO1658

2. D-glyceraldehyde-3-phosphate:NAD+ oxidoreductase (phosphorylating) (MNXR2549_i), EC 1.2.1.12, 1.2.1.13, 1.2.1.59
   H(+) + NADH(2-) + 3-phosphonato-D-glyceroyl phosphate(4-) <-> D-glyceraldehyde 3-phosphate + NAD(+) + phosphate  (intracellular)
   Genes: BRADO1124

3. D-glyceraldehyde-3-phosphate aldose-ketose-isomerase (MNXR5115_i), EC 5.3.1.1
   glycerone phosphate <-> D-glyceraldehyde 3-phosphate  (intracellular)
   Genes: BRADO4107

4. D-glyceraldehyde-3-phosphate:NADP+ oxidoreductase (phosphorylating) (MNXR2550_i), EC 1.2.1.13, 1.2.1.59
   H(+) + 3-phosphonato-D-glyceroyl phosphate(4-) + NADPH <-> NADP(+) + D-glyceraldehyde 3-phosphate + phosphate  (intracellular)
   Genes: BRADO1124

5. Acetaldehyde:NADP+ oxidoreductase (MNXR658_i), EC 1.2.1.3, 1.2.1.4, 1.2.1.5
   H2O + NADP(+) + acetaldehyde <-> 2 H(+) + acetate + NADPH  (intracellular)
   Genes: BRADO1387 or BRADO1563 or BRADO2102 or BRADO2486 or BRADO5849

6. Acetaldehyde:NAD+ oxidoreductase (MNXR657_i), EC 1.17.1.4, 1.2.1.18, 1.2.1.19, 1.2.1.21, 1.2.1.22, 1.2.1.24, 1.2.1.28, 1.2.1.3, 1.2.1.31, 1.2.1.32, 1.2.1.36, 1.2.1.39, 1.2.1.41, 1.2.1.46, 1.2.1.47, 1.2.1.48, 1.2.1.5, 1.2.1.69, 1.2.1.8, 1.5.1.12
   H2O + acetaldehyde + NAD(+) <-> 2 H(+) + NADH(2-) + acetate  (intracellular)
   Genes: BRADO1387 or BRADO1563 or BRADO2102 or BRADO2486 or BRADO5849

7. Acetate:CoA ligase (AMP-forming) (MNXR453_i), EC 6.2.1.1
   diphosphate(3-) + AMP + acetyl-CoA(4-) <-> CoA + acetate + ATP  (intracellular)
   Genes: BRADO0344 or BRADO1339 or BRADO3141

8. Acetate:CoA ligase (ADP-forming) (MNXR9724_i), EC 6.2.1.13
   CoA + acetate + ATP <-> acetyl-CoA(4-) + ADP + phosphate  (intracellular)
   Genes: BRADO0344 or BRADO1339 or BRADO3141

9. acetyl-CoA:enzyme N6-(dihydrolipoyl)lysine S-acetyltransferase (MNXR15075_i), EC 2.3.1.12
   dihydrolipoylprotein + acetyl-CoA(4-) <-> CoA + [Dihydrolipoyllysine-residue acetyltransferase] S-acetyldihydrolipoyllysine  (intracellular)
   Genes: BRADO4084 or BRADO0409 or BRADO2485 or BRADO4083 or BRADO4086 or BRADO4087

10. R03270 (MNXR59470_i), EC 1.2.4.1
   H(+) + [Dihydrolipoyllysine-residue acetyltransferase] S-acetyldihydrolipoyllysine + Thiamine diphosphate <-> 2-Hydroxyethyl-ThPP + Enzyme N6-(lipoyl)lysine  (intracellular)
   Genes: BRADO2485 or BRADO4086 or BRADO4087 or BRADO0409 or BRADO4083 or BRADO4084

11. pyruvate:thiamin diphosphate acetaldehydetransferase (decarboxylating) (MNXR59103_i), EC 1.2.4.1, 2.2.1.6, 4.1.1.1
   H(+) + H(+) + pyruvate + Thiamine diphosphate <-> CO(2) + 2-Hydroxyethyl-ThPP  (intracellular)
   Genes: BRADO2485 or BRADO4086 or BRADO4087 or BRADO1452 or BRADO1717 or BRADO2591 or BRADO4456 or BRADO5562 or BRADO5564 or BRADO0409 or BRADO4083 or BRADO4084

12. ATP:oxaloacetate carboxy-lyase (transphosphorylating;phosphoenolpyruvate-forming) (MNXR4383_i), EC 4.1.1.49
   CO(2) + ADP + phosphoenolpyruvate <-> ATP + oxaloacetate  (intracellular)
   Genes: BRADO0741 or BRADO2580

13. GTP:oxaloacetate carboxy-lyase (adding GTP;phosphoenolpyruvate-forming) (MNXR55831_i), EC 4.1.1.32
   H(+) + oxaloacetate + GTP <-> CO(2) + GDP(2-) + phosphoenolpyruvate  (intracellular)
   Genes: BRADO0741 or BRADO2580

14. pyruvate:ferredoxin 2-oxidoreductase (CoA-acetylating) (MNXR56605_i), EC 1.2.7.-, 1.2.7.1
   H(+) + CO(2) + reduced ferredoxin + acetyl-CoA(4-) <-> CoA + oxidized ferredoxin + pyruvate  (intracellular)
   Genes: BRADO0409 or BRADO2485 or BRADO4083 or BRADO4084 or BRADO4086 or BRADO4087

15. ATP:pyruvate 2-O-phosphotransferase (MNXR4545_i), EC 2.7.1.40
   pyruvate + ATP <-> H(+) + ADP + phosphoenolpyruvate  (intracellular)
   Genes: BRADO1185 or BRADO5093 or BRADO3334 or BRADO1573

16. 2-phospho-D-glycerate hydro-lyase (phosphoenolpyruvate-forming) (MNXR1898_i), EC 4.2.1.11
   H2O + phosphoenolpyruvate <-> 2-phospho-D-glycerate  (intracellular)
   Genes: BRADO4094

17. 2-Phospho-D-glycerate 2,3-phosphomutase (MNXR4195_i), EC 5.4.2.1, 5.4.2.4
   3-phospho-D-glycerate <-> 2-phospho-D-glycerate  (intracellular)
   Genes: BRADO0157 or BRADO2152

18. ITP:oxaloacetate carboxy-lyase (adding ITP; phosphoenolpyruvate-forming) (MNXR57656_i), EC 4.1.1.32, 4.1.1.49
   H(+) + CO(2) + phosphoenolpyruvate + IDP <-> ITP(3-) + oxaloacetate  (intracellular)
   Genes: BRADO0741 or BRADO2580

19. (S)-Lactate:NAD+ oxidoreductase (MNXR3215_i), EC 1.1.1.27
   H(+) + NADH(2-) + pyruvate <-> (S)-lactate + NAD(+)  (intracellular)
   Genes: BRADO5958

20. ethanol:NAD+ oxidoreductase (MNXR648_i), EC 1.1.1.1, 1.1.1.6, 1.1.1.71, 1.1.1.78
   H(+) + NADH(2-) + acetaldehyde <-> ethanol + NAD(+)  (intracellular)
   Genes: BRADO0250 or BRADO0921 or BRADO2457 or BRADO2866 or BRADO3321 or BRADO4151 or BRADO4353 or BRADO5308 or BRADO5486 or BRADO6611 or BRADO5480

21. ethanol:cytochrome c oxidoreductase (MNXR59803_i), EC 1.1.2.8
   2 H(+) + 2 ferrocytochrome c + acetaldehyde <-> 2 ferricytochrome c + ethanol  (intracellular)
   Genes: BRADO5480 or BRADO0250 or BRADO0921 or BRADO2457 or BRADO2866 or BRADO3321 or BRADO4151 or BRADO4353 or BRADO5308 or BRADO5486 or BRADO6611

22. Ethanol:NADP+ oxidoreductase (MNXR649_i), EC 1.1.1.1, 1.1.1.184, 1.1.1.191, 1.1.1.2, 1.1.1.21, 1.1.1.215, 1.1.1.263, 1.1.1.265, 1.1.1.283, 1.1.1.71, 1.1.1.72, 1.1.1.79, 1.1.1.91
   H(+) + NADPH + acetaldehyde <-> ethanol + NADP(+)  (intracellular)
   Genes: BRADO0250 or BRADO0921 or BRADO2457 or BRADO2866 or BRADO3321 or BRADO4151 or BRADO4353 or BRADO5308 or BRADO5480 or BRADO5486 or BRADO6611

23. ethanol:cytochrome c oxidoreductase (MNXR61040_i), EC 1.1.2.7
   2 H(+) + 2 a reduced cytochrome cL + acetaldehyde <-> ethanol + 2 Cytochrome cL  (intracellular)
   Genes: BRADO0250 or BRADO0921 or BRADO2457 or BRADO2866 or BRADO3321 or BRADO4151 or BRADO4353 or BRADO5308 or BRADO5480 or BRADO5486 or BRADO6611

24. enzyme N6-(dihydrolipoyl)lysine:NAD+ oxidoreductase (MNXR60456_i), EC 1.8.1.4
   H(+) + NADH(2-) + Enzyme N6-(lipoyl)lysine <-> dihydrolipoylprotein + NAD(+)  (intracellular)
   Genes: BRADO0409 or BRADO4083 or BRADO0406 or BRADO0407 or BRADO5801 or BRADO5802 or BRADO2485 or BRADO4084 or BRADO4086 or BRADO4087

25. ATP:D-fructose-6-phosphate 1-phosphotransferase (MNXR39694_i), EC 2.7.1.11
   H(+) + D-fructofuranose 1,6-bisphosphate(4-) + ADP <-> ATP + beta-D-fructofuranose 6-phosphate(2-)  (intracellular)
   Genes: BRADO1575 or BRADO1655 or BRADO3573

26. D-Fructose-1,6-bisphosphate 1-phosphohydrolase (MNXR39683_i), EC 3.1.3.11
   H2O + D-fructofuranose 1,6-bisphosphate(4-) <-> beta-D-fructofuranose 6-phosphate(2-) + phosphate  (intracellular)
   Genes: BRADO1655 or BRADO3573 or BRADO1575

27. alpha-D-Glucose 6-phosphate ketol-isomerase (MNXR35757_i), EC 5.3.1.9
   beta-D-fructofuranose 6-phosphate(2-) <-> alpha-D-glucose 6-phosphate(2-)  (intracellular)
   Genes: BRADO5809

28. alpha-D-Glucose 1-phosphate 1,6-phosphomutase (MNXR34277_i), EC 5.4.2.10, 5.4.2.2, 5.4.2.5, 5.4.2.6, 5.4.2.8
   alpha-D-glucose 6-phosphate(2-) <-> alpha-D-glucose 1-phosphate(2-)  (intracellular)
   Genes: BRADO0757 or BRADO1937

29. alpha-D-Glucose 6-phosphate ketol-isomerase (MNXR6501_i), EC 5.1.3.15, 5.3.1.9
   alpha-D-glucose 6-phosphate(2-) <-> beta-D-glucose 6-phosphate(2-)  (intracellular)
   Genes: BRADO5809

30. D-glucose-6-phosphate aldose-ketose-isomerase (MNXR31472_i), EC 5.3.1.9
   beta-D-fructofuranose 6-phosphate(2-) <-> beta-D-glucose 6-phosphate(2-)  (intracellular)
   Genes: BRADO5809

31. ATP:beta-D-glucose 6-phosphotransferase (MNXR5673_i), EC 2.7.1.1, 2.7.1.2
   H(+) + beta-D-glucose 6-phosphate(2-) + ADP <-> beta-D-glucose + ATP  (intracellular)
   Genes: BRADO1576

32. D-glucose 1-epimerase (MNXR6549_i), EC 5.1.3.3
   beta-D-glucose <-> alpha-D-glucose  (intracellular)
   Genes: BRADO1815

33. ATP:alpha-D-glucose 6-phosphotransferase (MNXR14890_i), EC 2.7.1.1, 2.7.1.2
   H(+) + alpha-D-glucose 6-phosphate(2-) + ADP <-> ATP + alpha-D-glucose  (intracellular)
   Genes: BRADO1576

34. alpha-D-Glucose 6-phosphate phosphohydrolase (MNXR14892_i), EC 3.1.3.9
   H2O + alpha-D-glucose 6-phosphate(2-) <-> phosphate + alpha-D-glucose  (intracellular)
   Genes: BRADO1576

35. Polyphosphate:D-glucose 6-phosphotransferase (MNXR14977_i), EC 2.7.1.63
   an oligophosphate + alpha-D-glucose <-> an oligophosphate + alpha-D-glucose 6-phosphate(2-)  (intracellular)
   Genes: BRADO1576

36. Polyphosphate:D-glucose 6-phosphotransferase (MNXR14975_i), EC 2.7.1.63
   beta-D-glucose + an oligophosphate <-> an oligophosphate + beta-D-glucose 6-phosphate(2-)  (intracellular)
   Genes: BRADO1576

37. ADP:D-glucose 6-phosphotransferase (MNXR18585_i), EC 2.7.1.147
   H(+) + AMP + beta-D-glucose 6-phosphate(2-) <-> beta-D-glucose + ADP  (intracellular)
   Genes: BRADO1576

38. ADP:D-glucose 6-phosphotransferase (MNXR18584_i), EC 2.7.1.147
   H(+) + AMP + alpha-D-glucose 6-phosphate(2-) <-> ADP + alpha-D-glucose  (intracellular)
   Genes: BRADO1576

39. ADP:D-fructose-6-phosphate 1-phosphotransferase (MNXR39702_i), EC 2.7.1.146
   H(+) + AMP + D-fructofuranose 1,6-bisphosphate(4-) <-> ADP + beta-D-fructofuranose 6-phosphate(2-)  (intracellular)
   Genes: BRADO1575 or BRADO1655 or BRADO3573

40. ATP:3-phospho-D-glycerate 1-phosphotransferase (MNXR4189_i), EC 2.7.2.3
   3-phosphonato-D-glyceroyl phosphate(4-) + ADP <-> 3-phospho-D-glycerate + ATP  (intracellular)
   Genes: BRADO1122